Fatty acid metabolism in an organism or community that the file does not name
Subsystem of iRC1080_updated (Total-RD/BioModTool), a genome-scale metabolic model of an organism or community that the file does not name. It holds 46 reactions and 20 genes.

reaction | equation | compartment | EC | gene rule | PMID
AACP1819ZS: long-chain-fatty-acid-[acyl-carrier-protein] ligase (18:1(9Z)) | acyl carrier protein + ATP + octadecenoate (18:1(9Z)) -> AMP + H+ + cis-octadec-9-enoyl-[acyl-carrier protein] ((9Z)-n-C18:1) + Diphosphate | chloroplast | - | CRv4_Au5.s13.g4608.t1 and CRv4_Au5.s6.g13391.t1 | -
AACPS1: long-chain-fatty-acid-[acyl-carrier-protein] ligase (14:0) | acyl carrier protein + ATP + tetradecanoate (n-C14:0) -> AMP + H+ + Myristoyl-ACP (n-C14:0ACP) + Diphosphate | chloroplast | 6.2.1.20 | CRv4_Au5.s13.g4608.t1 and CRv4_Au5.s6.g13391.t1 | -
AACPS3: long-chain-fatty-acid-[acyl-carrier-protein] ligase (16:0) | acyl carrier protein + ATP + Hexadecanoate (n-C16:0) -> AMP + H+ + Palmitoyl-ACP (n-C16:0ACP) + Diphosphate | chloroplast | 6.2.1.20 | CRv4_Au5.s13.g4608.t1 and CRv4_Au5.s6.g13391.t1 | -
AACPS4: long-chain-fatty-acid-[acyl-carrier-protein] ligase (16:1(9Z)) | acyl carrier protein + ATP + Hexadecenoate (16:1(9Z)) -> AMP + H+ + cis-hexadec-9-enoyl-[acyl-carrier protein] ((9Z)-n-C16:1) + Diphosphate | chloroplast | - | CRv4_Au5.s13.g4608.t1 and CRv4_Au5.s6.g13391.t1 | -
AACPS5: long-chain-fatty-acid-[acyl-carrier-protein] ligase (18:1(11Z)) | acyl carrier protein + ATP + octadecenoate (18:1(11Z)) -> AMP + H+ + cis-octadec-11-enoyl-[acyl-carrier protein] ((11Z)-n-C18:1) + Diphosphate | chloroplast | - | CRv4_Au5.s13.g4608.t1 and CRv4_Au5.s6.g13391.t1 | -
AACPS6: long-chain-fatty-acid-[acyl-carrier-protein] ligase (18:0) | acyl carrier protein + ATP + octadecanoate (n-C18:0) -> AMP + H+ + Octadecanoyl-ACP (n-C18:0ACP) + Diphosphate | chloroplast | 6.2.1.20 | CRv4_Au5.s13.g4608.t1 and CRv4_Au5.s6.g13391.t1 | -
ACOA160OR: Palmitoyl-CoA:oxygen 2-oxidoreductase | FAD + Palmitoyl-CoA (n-C16:0CoA) -> FADH2 + trans-Hexadec-2-enoyl-CoA | glyoxysome | 1.3.3.6, 1.3.8.7, 1.3.8.8 | CRv4_Au5.s12.g3635.t1 or CRv4_Au5.s16.g6799.t1 or CRv4_Au5.s16.g6833.t1 or CRv4_Au5.s16.g6953.t1 or CRv4_Au5.s17.g7462.t1 | -
ECOAH7: (S)-3-Hydroxyhexadecanoyl-CoA hydro-lyase | H2O + trans-Hexadec-2-enoyl-CoA <-> (S)-3-Hydroxyhexadecanoyl-CoA | glyoxysome | 4.2.1.17, 4.2.1.74 | CRv4_Au5.s6.g13557.t1 | -
HACD7: (S)-3-Hydroxyhexadecanoyl-CoA:NAD oxidoreductase | (S)-3-Hydroxyhexadecanoyl-CoA + NAD+ <-> 3-Oxohexadecanoyl-CoA + H+ + NADH | glyoxysome | 1.1.1.211, 1.1.1.35 | CRv4_Au5.s16.g6952.t1 or CRv4_Au5.s17.g7577.t1 or CRv4_Au5.s6.g13556.t1 or CRv4_Au5.s6.g13557.t1 | -
ACACT7: myristoyl-CoA:acetylCoA C-myristoyltransferase | 3-Oxohexadecanoyl-CoA + CoA <-> Acetyl-CoA + Tetradecanoyl-CoA (n-C14:0CoA) | glyoxysome | - | CRv4_Au5.s17.g7516.t1 | -
ACACT1: Acetyl-CoA:acetyl-CoA C-acetyltransferase | Acetoacetyl-CoA + CoA <-> 2 Acetyl-CoA | glyoxysome | - | CRv4_Au5.s2.g9723.t1 | -
ACACT2: butanoyl-CoA:acetyl-CoA C-butanoyltransferase | 3-Oxohexanoyl-CoA + CoA <-> Acetyl-CoA + Butanoyl-CoA | glyoxysome | 2.3.1.16, 2.3.1.9 | CRv4_Au5.s17.g7516.t1 or CRv4_Au5.s2.g9723.t1 | -
ACACT3: Hexanoyl-CoA:acetyl-CoA C-acyltransferase | 3-Oxooctanoyl-CoA + CoA <-> Acetyl-CoA + Hexanoyl-CoA (n-C6:0CoA) | glyoxysome | 2.3.1.9 | CRv4_Au5.s17.g7516.t1 | -
ACACT4: Octanoyl-CoA:acetyl-CoA C-acyltransferase | 3-Oxodecanoyl-CoA + CoA <-> Acetyl-CoA + Octanoyl-CoA (n-C8:0CoA) | glyoxysome | - | CRv4_Au5.s17.g7516.t1 | -
ACACT5: Decanoyl-CoA:acetyl-CoA C-acyltransferase | 3-Oxododecanoyl-CoA + CoA <-> Acetyl-CoA + Decanoyl-CoA (n-C10:0CoA) | glyoxysome | - | CRv4_Au5.s17.g7516.t1 | -
ACACT6: Lauroyl-CoA:acetyl-CoA C-acyltransferase | 3-Oxotetradecanoyl-CoA + CoA <-> Acetyl-CoA + Dodecanoyl-CoA (n-C12:0CoA) | glyoxysome | - | CRv4_Au5.s17.g7516.t1 | -
ACOA120OR: Lauroyl-CoA:(acceptor) 2,3-oxidoreductase | Dodecanoyl-CoA (n-C12:0CoA) + FAD -> trans-Dodec-2-enoyl-CoA + FADH2 | glyoxysome | 1.3.3.6, 1.3.8.7, 1.3.8.8 | CRv4_Au5.s12.g3635.t1 or CRv4_Au5.s16.g6799.t1 or CRv4_Au5.s16.g6833.t1 or CRv4_Au5.s16.g6953.t1 or CRv4_Au5.s17.g7462.t1 | -
ECOAH5: (S)-3-Hydroxydodecanoyl-CoA hydro-lyase | trans-Dodec-2-enoyl-CoA + H2O <-> (S)-3-Hydroxydodecanoyl-CoA | glyoxysome | 4.2.1.17, 4.2.1.74 | CRv4_Au5.s6.g13557.t1 | -
HACD5: (S)-3-hydroxydodecanoyl-CoA:NAD oxidoreductase | (S)-3-Hydroxydodecanoyl-CoA + NAD+ <-> 3-Oxododecanoyl-CoA + H+ + NADH | glyoxysome | 1.1.1.211, 1.1.1.35 | CRv4_Au5.s16.g6952.t1 or CRv4_Au5.s17.g7577.t1 or CRv4_Au5.s6.g13556.t1 or CRv4_Au5.s6.g13557.t1 | -
ACOA100OR: Decanoyl-CoA:(acceptor) 2,3-oxidoreductase | Decanoyl-CoA (n-C10:0CoA) + FAD -> trans-Dec-2-enoyl-CoA + FADH2 | glyoxysome | 1.3.99.3 | CRv4_Au5.s12.g3635.t1 or CRv4_Au5.s16.g6799.t1 or CRv4_Au5.s16.g6833.t1 or CRv4_Au5.s16.g6953.t1 or CRv4_Au5.s17.g7462.t1 | -
ECOAH4: (S)-Hydroxydecanoyl-CoA hydro-lyase | trans-Dec-2-enoyl-CoA + H2O <-> (S)-3-Hydroxydecanoyl-CoA | glyoxysome | 4.2.1.17, 4.2.1.74 | CRv4_Au5.s6.g13557.t1 | -
HACD4: (S)-hydroxydecanoyl-CoA:NAD oxidoreductase | (S)-3-Hydroxydecanoyl-CoA + NAD+ <-> 3-Oxodecanoyl-CoA + H+ + NADH | glyoxysome | 1.1.1.211, 1.1.1.35 | CRv4_Au5.s16.g6952.t1 or CRv4_Au5.s17.g7577.t1 or CRv4_Au5.s6.g13556.t1 or CRv4_Au5.s6.g13557.t1 | -
ACOA80OR: Octanoyl-CoA:oxygen 2-oxidoreductase | FAD + Octanoyl-CoA (n-C8:0CoA) -> FADH2 + trans-Oct-2-enoyl-CoA | glyoxysome | 1.3.3.6, 1.3.8.7, 1.3.8.8 | CRv4_Au5.s12.g3635.t1 or CRv4_Au5.s16.g6799.t1 or CRv4_Au5.s16.g6833.t1 or CRv4_Au5.s16.g6953.t1 or CRv4_Au5.s17.g7462.t1 | -
ECOAH3: (S)-Hydroxyoctanoyl-CoA hydro-lyase | H2O + trans-Oct-2-enoyl-CoA <-> (S)-3-Hydroxyoctanoyl-CoA | glyoxysome | 4.2.1.17, 4.2.1.74 | CRv4_Au5.s6.g13557.t1 | -
HACD3: (S)-hydroxyoctanoyl-CoA:NAD oxidoreductase | (S)-3-Hydroxyoctanoyl-CoA + NAD+ <-> 3-Oxooctanoyl-CoA + H+ + NADH | glyoxysome | 1.1.1.211, 1.1.1.35 | CRv4_Au5.s16.g6952.t1 or CRv4_Au5.s17.g7577.t1 or CRv4_Au5.s6.g13556.t1 or CRv4_Au5.s6.g13557.t1 | -
ACOA60OR: Hexanoyl-CoA:(acceptor) 2,3-oxidoreductase | FAD + Hexanoyl-CoA (n-C6:0CoA) -> FADH2 + trans-Hex-2-enoyl-CoA | glyoxysome | 1.3.99.3 | CRv4_Au5.s12.g3635.t1 or CRv4_Au5.s16.g6799.t1 or CRv4_Au5.s16.g6833.t1 or CRv4_Au5.s16.g6953.t1 or CRv4_Au5.s17.g7462.t1 or CRv4_Au5.s6.g13324.t1 | -
ECOAH2: (S)-Hydroxyhexanoyl-CoA hydro-lyase | H2O + trans-Hex-2-enoyl-CoA <-> (S)-3-Hydroxyhexanoyl-CoA | glyoxysome | 4.2.1.17, 4.2.1.74 | CRv4_Au5.s6.g13557.t1 | -
HACD2: (S)-hydroxyhexanoyl-CoA:NAD oxidoreductase | (S)-3-Hydroxyhexanoyl-CoA + NAD+ <-> 3-Oxohexanoyl-CoA + H+ + NADH | glyoxysome | 1.1.1.211, 1.1.1.35 | CRv4_Au5.s16.g6952.t1 or CRv4_Au5.s17.g7577.t1 or CRv4_Au5.s6.g13556.t1 or CRv4_Au5.s6.g13557.t1 | -
ACOA40OR: Butanoyl-CoA:oxygen 2-oxidoreductase | Butanoyl-CoA + FAD -> Crotonoyl-CoA + FADH2 | glyoxysome | 1.3.3.6, 1.3.8.1, 1.3.8.7 | CRv4_Au5.s12.g3635.t1 or CRv4_Au5.s16.g6799.t1 or CRv4_Au5.s16.g6833.t1 or CRv4_Au5.s16.g6953.t1 or CRv4_Au5.s17.g7462.t1 or CRv4_Au5.s6.g13324.t1 | -
ECOAH1: (S)-3-Hydroxybutanoyl-CoA hydro-lyase | Crotonoyl-CoA + H2O <-> (S)-3-Hydroxybutanoyl-CoA | glyoxysome | 4.2.1.150, 4.2.1.17, 4.2.1.55 | CRv4_Au5.s6.g13557.t1 | -
HACD1: (S)-3-Hydroxybutanoyl-CoA:NAD oxidoreductase | (S)-3-Hydroxybutanoyl-CoA + NAD+ <-> Acetoacetyl-CoA + H+ + NADH | glyoxysome | 1.1.1.35 | CRv4_Au5.s16.g6952.t1 or CRv4_Au5.s17.g7577.t1 or CRv4_Au5.s6.g13556.t1 or CRv4_Au5.s6.g13557.t1 | -
ACOA140OR: Tetradecanoyl-CoA:(acceptor) 2,3-oxidoreductase | FAD + Tetradecanoyl-CoA (n-C14:0CoA) -> FADH2 + trans-Tetradec-2-enoyl-CoA | glyoxysome | 1.3.3.6, 1.3.8.7, 1.3.8.8 | CRv4_Au5.s12.g3635.t1 or CRv4_Au5.s16.g6799.t1 or CRv4_Au5.s16.g6833.t1 or CRv4_Au5.s16.g6953.t1 or CRv4_Au5.s17.g7462.t1 | -
ECOAH6: (S)-3-Hydroxytetradecanoyl-CoA hydro-lyase | H2O + trans-Tetradec-2-enoyl-CoA <-> (S)-3-Hydroxytetradecanoyl-CoA | glyoxysome | 4.2.1.17, 4.2.1.74 | CRv4_Au5.s6.g13557.t1 | -
HACD6: (S)-3-Hydroxytetradecanoyl-CoA:NAD oxidoreductase | (S)-3-Hydroxytetradecanoyl-CoA + NAD+ <-> 3-Oxotetradecanoyl-CoA + H+ + NADH | glyoxysome | 1.1.1.211, 1.1.1.35 | CRv4_Au5.s16.g6952.t1 or CRv4_Au5.s17.g7577.t1 or CRv4_Au5.s6.g13556.t1 or CRv4_Au5.s6.g13557.t1 | -
CACOAL: Coniferonic acid:CoA ligase (AMP-forming) | ATP + coniferonic acid (18:4(5Z,9Z,12Z,15Z)) + CoA -> AMP + coniferonyl-coa + H+ + Diphosphate | cytosol | - | CRv4_Au5.s12.g3222.t1 or CRv4_Au5.s13.g4399.t1 or CRv4_Au5.s3.g10787.t1 | -
FACOAL160: Palmitate:CoA ligase (AMP-forming) | ATP + CoA + Hexadecanoate (n-C16:0) -> AMP + Palmitoyl-CoA (n-C16:0CoA) + Diphosphate | cytosol | 6.2.1.3 | CRv4_Au5.s12.g3222.t1 or CRv4_Au5.s13.g4399.t1 or CRv4_Au5.s3.g10787.t1 | -
LNLCCOAL: Linoleic acid:CoA ligase (AMP-forming) | ATP + CoA + linoleic acid (all cis C18:2) n-6 -> AMP + linoleic coenzyme A + Diphosphate | cytosol | - | CRv4_Au5.s12.g3222.t1 or CRv4_Au5.s13.g4399.t1 or CRv4_Au5.s3.g10787.t1 | -
LNLNCACOAL: alpha-Linolenic acid:CoA ligase (AMP-forming) | ATP + CoA + alpha-Linolenic acid, C18:3, n-3 -> AMP + alpha-Linolenoyl-CoA + Diphosphate | cytosol | - | CRv4_Au5.s12.g3222.t1 or CRv4_Au5.s13.g4399.t1 or CRv4_Au5.s3.g10787.t1 | -
LNLNCGCOAL: gamma-Linolenic acid:CoA ligase (AMP-forming) | ATP + CoA + gamma-linolenic acid -> AMP + gamma-linolenoyl-CoA + Diphosphate | cytosol | - | CRv4_Au5.s12.g3222.t1 or CRv4_Au5.s13.g4399.t1 or CRv4_Au5.s3.g10787.t1 | -
PACOAL: Pinolenic acid:CoA ligase (AMP-forming) | ATP + CoA + pinolenic acid (18:3(5Z,9Z,12Z)) -> AMP + pinolenyl-coa + Diphosphate | cytosol | - | CRv4_Au5.s12.g3222.t1 or CRv4_Au5.s13.g4399.t1 or CRv4_Au5.s3.g10787.t1 | -
CYTP450Rh: cytochrome P-450 reductase, chloroplast | Oxidized flavoprotein (cytochrome P-450) + H+ + NADPH <-> Reduced flavoprotein (cytochrome P-450) + NADP+ | chloroplast | 1.6.2.4 | CRv4_Au5.s1.g1752.t1 | -
FAH120: fatty acid omega-hydroxylase (12:0) | Reduced flavoprotein (cytochrome P-450) + Dodecanoate (n-C12:0) + O2 -> Oxidized flavoprotein (cytochrome P-450) + H2O + omega hydroxy dodecanoate (n-C12:0) | chloroplast | - | CRv4_Au5.s3.g10234.t1 and CRv4_Au5.s3.g11329.t1 | -
FAH140: fatty acid omega-hydroxylase (14:0) | Reduced flavoprotein (cytochrome P-450) + O2 + tetradecanoate (n-C14:0) -> Oxidized flavoprotein (cytochrome P-450) + H2O + omega hydroxy tetradecanoate (n-C14:0) | chloroplast | - | CRv4_Au5.s3.g10234.t1 and CRv4_Au5.s3.g11329.t1 | -
FAH160: fatty acid omega-hydroxylase (16:0) | Reduced flavoprotein (cytochrome P-450) + Hexadecanoate (n-C16:0) + O2 -> Oxidized flavoprotein (cytochrome P-450) + H2O + omega hydroxy hexadecanoate (n-C16:0) | chloroplast | - | CRv4_Au5.s3.g10234.t1 and CRv4_Au5.s3.g11329.t1 | -
FAH1819Z: fatty acid omega-hydroxylase (18:1(9Z)) | Reduced flavoprotein (cytochrome P-450) + O2 + octadecenoate (18:1(9Z)) -> Oxidized flavoprotein (cytochrome P-450) + H2O + omega hydroxy octadecenoate (18:1(9Z)) | chloroplast | - | CRv4_Au5.s3.g10234.t1 and CRv4_Au5.s3.g11329.t1 | -
FAH1829Z12Z: fatty acid omega-hydroxylase (18:2(9Z,12Z)) | Reduced flavoprotein (cytochrome P-450) + linoleic acid (all cis C18:2) n-6 + O2 -> Oxidized flavoprotein (cytochrome P-450) + H2O + omega hydroxy linoleate (18:2(9Z,12Z)) | chloroplast | - | CRv4_Au5.s3.g10234.t1 and CRv4_Au5.s3.g11329.t1 | -